SRR9220391.asm1 (Gibbons-Lab/2021_microbiome_course_data): Glycine and Serine Metabolism
Organism: an organism or community that the file does not name
17 reactions and 29 genes.
The model file names no subsystems; reactions are grouped by the subsystem or pathway that their identifiers have in BiGG, VMH, KEGG or MetaCyc, so a group may be only a fragment of its pathway.

- 4-Hydroxy-L-threonine <-> Glycolaldehyde + Glycine in the cytosol. 4-hydroxy-L-threonine aldolase, encoded by k141_88_61.
- L-Serine + 5,6,7,8-Tetrahydrofolate <-> Glycine + H2O + 5,10-Methylenetetrahydrofolate in the cytosol. Glycine hydroxymethyltransferase, reversible (EC 2.1.2.1), encoded by k141_15_90 or k141_168_10. Rhea 15481, 15482; KEGG R00945; MetaNetX MNXR100142.
- Acetyl-CoA + Glycine <-> L-2-Amino-3-oxobutanoate + Coenzyme A in the cytosol. Glycine C-acetyltransferase (EC 2.3.1.29, 2.3.1.37), encoded by k141_184_53. Rhea 20736, 20737; KEGG R00371; MetaNetX MNXR100313.
- (S)-2-Hydroxyglutarate + Nicotinamide adenine dinucleotide <-> 2-Oxoglutarate + H+ + Nicotinamide adenine dinucleotide - reduced in the cytosol. (S)-alpha-hydroxyglutarate dehydrogenase (EC 1.1.1.272, 1.1.1.399), encoded by k141_48_75. MetaNetX MNXR95630.
- Nicotinamide adenine dinucleotide phosphate + D-Serine <-> 2-Aminomalonate semialdehyde + H+ + Nicotinamide adenine dinucleotide phosphate - reduced in the cytosol. D-serine dehydrogenase, encoded by k141_61_141. Rhea 30107, 30108; MetaNetX MNXR97797.
- Nicotinamide adenine dinucleotide phosphate + L-Serine <-> 2-Aminomalonate semialdehyde + H+ + Nicotinamide adenine dinucleotide phosphate - reduced in the cytosol. L-serine dehydrogenase (EC 1.1.1.276), encoded by k141_61_141. Rhea 21596, 21597; KEGG R06126; MetaNetX MNXR101242.
- ATP + (R)-Glycerate -> D-Glycerate 2-phosphate + ADP + H+ in the cytosol. Glycerate kinase (EC 2.7.1.165, 2.7.1.31), encoded by k141_175_154 or k141_49_119 or k141_79_9. Rhea 27377, 27378; KEGG R08572; MetaNetX MNXR100329.
- L-Aspartate 4-semialdehyde + H+ + Nicotinamide adenine dinucleotide - reduced -> L-Homoserine + Nicotinamide adenine dinucleotide in the cytosol. Homoserine dehydrogenase  NADH   irreversible (EC 1.1.1.3), encoded by k141_17_8. Rhea 15757, 15758; KEGG R01773; MetaNetX MNXR100735.
- 3-Phospho-D-glycerate + Nicotinamide adenine dinucleotide -> 3-Phosphohydroxypyruvate + H+ + Nicotinamide adenine dinucleotide - reduced in the cytosol. Phosphoglycerate dehydrogenase (EC 1.1.1.95), encoded by k141_100_68 or k141_153_15 or k141_48_75. Rhea 12641, 12642; KEGG R01513; MetaNetX MNXR102527.
- 3-Phosphohydroxypyruvate + L-Glutamate -> 2-Oxoglutarate + O-Phospho-L-serine in the cytosol. Phosphoserine transaminase (EC 2.6.1.52), encoded by k141_88_27. Rhea 14329, 14330; KEGG R04173; MetaNetX MNXR103225.
- H2O + O-Phospho-L-serine -> Phosphate + L-Serine in the cytosol. Phosphoserine phosphatase (L-serine) (EC 3.1.3.3), encoded by k141_187_56 or k141_51_154. Rhea 21208, 21209; KEGG R00582; MetaNetX MNXR103260.
- L-Serine -> Ammonium + Pyruvate in the cytosol. L-serine deaminase (EC 4.3.1.15, 4.3.1.17, 4.3.1.19), encoded by k141_151_8 or k141_175_144 or k141_175_149 or k141_188_68 or k141_213_87 or k141_49_139 or (k141_213_87 and k141_49_139). Rhea 19169, 19170; KEGG R00220, R00223; MetaNetX MNXR104339.
- H2O + O-Phospho-L-serine -> Phosphate + L-Serine in the periplasm. Phospho-L-serine phosphatase (periplasmic) (EC 3.1.3.3), encoded by k141_158_10 or k141_181_83. Rhea 21208, 21209; KEGG R00582; MetaNetX MNXR103260.
- H2O + O2 + Sarcosine -> Formaldehyde + Glycine + Hydrogen peroxide in the cytosol. Sarcosine oxidase (EC 1.5.3.1), encoded by k141_106_46 or k141_15_93. Rhea 13313, 13314; KEGG R00610; MetaNetX MNXR104272.
- D-Serine -> Ammonium + Pyruvate in the cytosol. D-serine deaminase (EC 4.3.1.18), encoded by k141_100_100 or k141_213_87. Rhea 13977, 13978; KEGG R00221; MetaNetX MNXR104338.
- (S)-2-Hydroxyglutarate + O2 -> 2-Oxoglutarate + Hydrogen peroxide in the cytosol. S-2-hydroxyglutarate oxidase, encoded by k141_49_6.
- Nicotinamide adenine dinucleotide + L-Threonine -> L-2-Amino-3-oxobutanoate + H+ + Nicotinamide adenine dinucleotide - reduced in the cytosol. L-threonine dehydrogenase (EC 1.1.1.103), encoded by k141_153_54 or k141_184_54. Rhea 13161, 13162; KEGG R01465; MetaNetX MNXR103402.